N-acetylglucosamine degradation I in an organism or community that the file does not name
Subsystem of GCA_001077535.2 (dienerlab/2026_strain_course), a genome-scale metabolic model of an organism or community that the file does not name. It holds 4 reactions and 4 genes.

- H2O + N-Acetyl-D-glucosamine 6-phosphate -> Acetate + D-Glucosamine phosphate in the cytosol. N-Acetyl-D-glucosamine-6-phosphate amidohydrolase (EC 3.5.1.25), encoded by CP011968_1_3373 or CP011968_1_979. KEGG R02059; MetaNetX MNXR95528.
- H2O + N-Acetyl-D-galactosamine 6-phosphate <-> Acetate + D-Galactosamine 6-phosphate in the cytosol. N-Acetyl-D-galactosamine 6-phosphate amidohydrolase (EC 3.5.1.25), encoded by CP011968_1_3373 or CP011968_1_979. KEGG R05168; MetaNetX MNXR109369.
- H2O + D-Glucosamine phosphate -> NH3 + D-fructose-6-phosphate in the cytosol. D-glucosamine-6-phosphate aminohydrolase (ketol isomerizing) (EC 3.5.99.6), encoded by CP011968_1_3369 or CP011968_1_980. KEGG R00765; MetaNetX MNXR99905.
- H2O + D-Glucosamine phosphate -> NH3 + 6-O-phosphonato-beta-D-fructofuranose in the cytosol. D-glucosamine-6-phosphate aminohydrolase (ketol isomerizing) (EC 3.5.99.6), encoded by CP011968_1_3369 or CP011968_1_980.

Genes: CP011968_1_3369, CP011968_1_980, CP011968_1_3373, CP011968_1_979